Pathway: Aminoacyl-tRNA biosynthesis - Ruegeria sp. AD91A
KEGG pathway rua00970
Organism: Ruegeria sp. AD91A (Prokaryotes > Bacteria > Alphaproteobacteria > Ruegeria)
Projected from a reference pathway through KEGG orthologs, so not all of it need apply to this organism.
Class: Genetic Information Processing > Translation

[Reactions]
L-Tyrosine => L-Tyrosyl-tRNA(Tyr). ATP + L-Tyrosine + tRNA(Tyr) <=> AMP + Diphosphate + L-Tyrosyl-tRNA(Tyr) (R02918, EC 6.1.1.1). Catalysed by tyrosyl-tRNA synthetase: D1823_03955.
L-Alanine => L-Alanyl-tRNA. ATP + L-Alanine + tRNA(Ala) <=> AMP + Diphosphate + L-Alanyl-tRNA (R03038, EC 6.1.1.7). Catalysed by alanyl-tRNA synthetase: D1823_05180.
L-Arginine => L-Arginyl-tRNA(Arg). ATP + L-Arginine + tRNA(Arg) <=> AMP + Diphosphate + L-Arginyl-tRNA(Arg) (R03646, EC 6.1.1.19). Catalysed by arginyl-tRNA synthetase: D1823_03850.
L-Asparaginyl-tRNA(Asn) => L-Aspartyl-tRNA(Asn). L-Asparaginyl-tRNA(Asn) + L-Glutamate + Orthophosphate + ADP <=> L-Aspartyl-tRNA(Asn) + L-Glutamine + ATP + H2O (R04212, EC 6.3.5.6). Catalysed by aspartyl-tRNA(Asn)/glutamyl-tRNA(Gln) amidotransferase subunit A: gatA (D1823_01145), D1823_16910; aspartyl-tRNA(Asn)/glutamyl-tRNA(Gln) amidotransferase subunit B: D1823_01860; aspartyl-tRNA(Asn)/glutamyl-tRNA(Gln) amidotransferase subunit C: gatC (D1823_01140).
Glutaminyl-tRNA => L-Glutamyl-tRNA(Gln). Glutaminyl-tRNA + L-Glutamate + Orthophosphate + ADP <=> L-Glutamyl-tRNA(Gln) + L-Glutamine + ATP + H2O (R03905, EC 6.3.5.7). Catalysed by aspartyl-tRNA(Asn)/glutamyl-tRNA(Gln) amidotransferase subunit A: gatA, D1823_16910; aspartyl-tRNA(Asn)/glutamyl-tRNA(Gln) amidotransferase subunit B: D1823_01860; aspartyl-tRNA(Asn)/glutamyl-tRNA(Gln) amidotransferase subunit C: gatC.
Glycine => Glycyl-tRNA(Gly). ATP + Glycine + tRNA(Gly) <=> AMP + Diphosphate + Glycyl-tRNA(Gly) (R03654, EC 6.1.1.14). Catalysed by glycyl-tRNA synthetase alpha chain: D1823_07565; glycyl-tRNA synthetase beta chain: D1823_07545.
L-Histidine => L-Histidyl-tRNA(His). ATP + L-Histidine + tRNA(His) <=> AMP + Diphosphate + L-Histidyl-tRNA(His) (R03655, EC 6.1.1.21). Catalysed by histidyl-tRNA synthetase: D1823_19040.
L-Isoleucine => L-Isoleucyl-tRNA(Ile). ATP + L-Isoleucine + tRNA(Ile) <=> AMP + Diphosphate + L-Isoleucyl-tRNA(Ile) (R03656, EC 6.1.1.5). Catalysed by isoleucyl-tRNA synthetase: D1823_09870.
L-Leucine => L-Leucyl-tRNA. ATP + L-Leucine + tRNA(Leu) <=> AMP + Diphosphate + L-Leucyl-tRNA (R03657, EC 6.1.1.4). Catalysed by leucyl-tRNA synthetase: D1823_16845.
L-Lysine => L-Lysyl-tRNA. ATP + L-Lysine + tRNA(Lys) <=> AMP + Diphosphate + L-Lysyl-tRNA (R03658, EC 6.1.1.6). Catalysed by lysyl-tRNA synthetase, class I: D1823_17610.
L-Methionine => L-Methionyl-tRNA. ATP + L-Methionine + tRNA(Met) <=> AMP + Diphosphate + L-Methionyl-tRNA (R03659, EC 6.1.1.10). Catalysed by methionyl-tRNA synthetase: D1823_06945.
L-Methionyl-tRNA + 10-Formyltetrahydrofolate <=> Tetrahydrofolate + N-Formylmethionyl-tRNA (R03940, EC 2.1.2.9). Catalysed by methionyl-tRNA formyltransferase: D1823_10640.
L-Phenylalanine => L-Phenylalanyl-tRNA(Phe). ATP + L-Phenylalanine + tRNA(Phe) <=> AMP + Diphosphate + L-Phenylalanyl-tRNA(Phe) (R03660, EC 6.1.1.20). Catalysed by phenylalanyl-tRNA synthetase alpha chain: D1823_12650; phenylalanyl-tRNA synthetase beta chain: D1823_12635.
L-Proline => L-Prolyl-tRNA(Pro). ATP + L-Proline + tRNA(Pro) <=> AMP + Diphosphate + L-Prolyl-tRNA(Pro) (R03661, EC 6.1.1.15). Catalysed by prolyl-tRNA synthetase: D1823_01440.
L-Serine => L-Seryl-tRNA(Ser). ATP + L-Serine + tRNA(Ser) <=> AMP + Diphosphate + L-Seryl-tRNA(Ser) (R03662, EC 6.1.1.11). Catalysed by seryl-tRNA synthetase: D1823_03115.
L-Threonine => L-Threonyl-tRNA(Thr). ATP + L-Threonine + tRNA(Thr) <=> AMP + Diphosphate + L-Threonyl-tRNA(Thr) (R03663, EC 6.1.1.3). Catalysed by threonyl-tRNA synthetase: D1823_02845.
L-Tryptophan => L-Tryptophanyl-tRNA(Trp). ATP + L-Tryptophan + tRNA(Trp) <=> AMP + Diphosphate + L-Tryptophanyl-tRNA(Trp) (R03664, EC 6.1.1.2). Catalysed by tryptophanyl-tRNA synthetase: trpS (D1823_11990).
L-Valine => L-Valyl-tRNA(Val). ATP + L-Valine + tRNA(Val) <=> AMP + Diphosphate + L-Valyl-tRNA(Val) (R03665, EC 6.1.1.9). Catalysed by valyl-tRNA synthetase: D1823_09425.
L-Aspartate => L-Aspartyl-tRNA(Asp). tRNA(Asp) + L-Aspartate + ATP <=> L-Aspartyl-tRNA(Asp) + Diphosphate + AMP (R05577, EC 6.1.1.12). Catalysed by aspartyl-tRNA synthetase: D1823_00130.
L-Glutamate => L-Glutamyl-tRNA(Glu). tRNA(Glu) + L-Glutamate + ATP <=> L-Glutamyl-tRNA(Glu) + Diphosphate + AMP (R05578, EC 6.1.1.17). Catalysed by glutamyl-tRNA synthetase: D1823_11825, D1823_04730.
L-Serine => L-Seryl-tRNA(Sec). ATP + L-Serine + tRNA(Sec) <=> AMP + Diphosphate + L-Seryl-tRNA(Sec) (R08218, EC 6.1.1.11). Catalysed by seryl-tRNA synthetase: D1823_03115.

[Other genes on the map]
D1823_18125: tRNA-Ala [K14218]
D1823_13115: tRNA-Ala [K14218]
D1823_18025: tRNA-Ala [K14218]
D1823_14310: tRNA-Ala [K14218]
D1823_17905: tRNA-Ala [K14218]
D1823_11610: tRNA-Arg [K14219]
D1823_17685: tRNA-Arg [K14219]
D1823_15185: tRNA-Arg [K14219]
D1823_05270: tRNA-Arg [K14219]
D1823_04580: tRNA-Asn [K14220]
D1823_04655: tRNA-Asn [K14220]
D1823_06120: tRNA-Asp [K14221]
D1823_06125: tRNA-Asp [K14221]
D1823_08445: tRNA-Cys [K14222]
D1823_00910: tRNA-Gln [K14223]
D1823_08085: tRNA-Glu [K14224]
D1823_08090: tRNA-Glu [K14224]
D1823_01600: tRNA-Gly [K14225]
D1823_05065: tRNA-Gly [K14225]
D1823_01020: tRNA-Gly [K14225]
D1823_01605: tRNA-Gly [K14225]
D1823_07910: tRNA-His [K14226]
D1823_13120: tRNA-Ile [K14227]
D1823_14315: tRNA-Ile [K14227]
D1823_17900: tRNA-Ile [K14227]
D1823_04915: tRNA-Leu [K14228]
D1823_19690: tRNA-Leu [K14228]
D1823_07405: tRNA-Leu [K14228]
D1823_09040: tRNA-Leu [K14228]
D1823_14445: tRNA-Leu [K14228]
D1823_15345: tRNA-Lys [K14229]
D1823_13100: tRNA-Met [K14230]
D1823_00595: tRNA-Met [K14230]
D1823_04675: tRNA-Met [K14230]
D1823_14295: tRNA-Met [K14230]
D1823_17920: tRNA-Met [K14230]
D1823_00900: tRNA-Phe [K14231]
D1823_04815: tRNA-Pro [K14232]
D1823_03885: tRNA-Pro [K14232]
D1823_19160: tRNA-Pro [K14232]
D1823_05560: tRNA-Ser [K14233]
D1823_12990: tRNA-Ser [K14233]
D1823_06720: tRNA-Ser [K14233]
D1823_02295: tRNA-Ser [K14233]
D1823_13275: tRNA-Thr [K14234]
D1823_00825: tRNA-Thr [K14234]
D1823_15255: tRNA-Thr [K14234]
D1823_00460: tRNA-Trp [K14235]
D1823_06130: tRNA-Val [K14237]
D1823_17810: tRNA-Val [K14237]
D1823_13180: tRNA-Val [K14237]
